Organism: Saccharomyces cerevisiae
Category: Metabolic

Summary
The biosynthesis of cardiolipin (CL) begins in the endoplasmic reticulum. Glycerone phosphate interacts with an NADPH resulting in the release of NADP and glycerol 3-phosphate. Glycerol 3-phosphate reacts with glycerol-3-phosphate O-acyltransferase resulting in the release of 1-acyl-sn-glycerol 3-phosphate (lysophosphatidic acid or LysoPA). The resulting compound reacts with an acyl-CoA via lysophosphatidate acyltransferase, resulting in the release of a phosphatidic acid (PA or 1,2-diacyl-sn-glycerol 3-phosphate). Phosphatidic acid is transported to the mitochondrial outer membrane. Once in, it gets transported into the mitochondrial inner membrane. The phosphatidic acid reacts with cytidine triphosphate through a phosphatidate cytidyltransferase resulting in the release of a CDP-diacylglycerol (CDP-DG). The resulting compound reacts with a glycerol 3-phosphate through a CDP-diacylglycerol-glycerol-3-phosphate 3-phosphatidyltransferase resulting in the release of cytidine monophosphate and phosphatidylglycerophosphate (PGP). PGP reacts with phosphatidylglycerophosphatase GEP4 resulting in the release of phosphatidylglycerol (PG). PG reacts with a CDP-DG through a cardiolipin synthase resulting in the release of CL and cytidine monophosphate. Cardiolipin remodelling begins with the removal of an acyl chain to form 1-monolysocardiolipin (1-MLCL) via the lipase Cld1p. This is followed by the enzyme Taz1p transferring an acyl chain from a phospholipid (e.g. phosphatidylcholine) to reform cardiolipin.

Reactions and transport
1. Hydrogen Ion + Glycerone phosphate + NADPH => NADP + Glycerol 3-phosphate
2. (2E)-Hexadecenoyl-CoA + Glycerol 3-phosphate => Coenzyme A + 1-palmitoylglycerol 3-phosphate; catalyst: Glycerol-3-phosphate O-acyltransferase (GPT2, SCT1)
3. Palmityl-CoA + 1-palmitoylglycerol 3-phosphate => Coenzyme A + PA(15:0/16:0); catalyst: oleoyl-CoA: lysophosphatidate acyltransferase (LOA1, ALE1, TGL4, SLC1, TGL5)
4. Transport: PA(15:0/16:0) [Endoplasmic Reticulum] => PA(15:0/16:0) [Mitochondrial Outer Membrane]; transporter: ERMES COMPLEX (MMM1, MDM12, MDM10, MDM34)
5. Transport: PA(15:0/16:0) [Mitochondrial Outer Membrane] => PA(15:0/16:0) [Inner Membrane]; transporter: Ups1/Mdm35p heterodimer (UPS1, MDM35)
6. Cytidine triphosphate + Hydrogen Ion + PA(15:0/16:0) => CDP-DG(15:0/16:0) + Pyrophosphate; catalyst: Phosphatidate cytidylyltransferase (CDS1, TAM41); EC 2.7.7.41
7. CDP-DG(15:0/16:0) + Glycerol 3-phosphate => Cytidine monophosphate + PGP(15:0/16:0) + Hydrogen Ion; catalyst: CDP-diacylglycerol--glycerol-3-phosphate 3-phosphatidyltransferase (PGS1); EC 2.7.8.5
8. PGP(15:0/16:0) + Water => PG(15:0/16:0) + Phosphate; catalyst: Phosphatidylglycerophosphatase GEP4, mitochondrial (GEP4); EC 3.1.3.27
9. PG(15:0/16:0) + CDP-DG(16:1(11Z)/25:1(9Z)) => Cytidine monophosphate + Hydrogen Ion + CL(15:0/16:0/16:1(11Z)/25:1(9Z)); catalyst: Cardiolipin synthase (CMP-forming) (CRD1); EC 2.7.8.41
10. CL(15:0/16:0/16:1(11Z)/25:1(9Z)) => CL(15:0/16:0/16:1(11Z)/25:1(9Z)) (the change is not specified)
11. CL(15:0/16:0/16:1(11Z)/25:1(9Z)) => 1-MLCL(0:0/16:0/16:0/16:0); catalyst: lipase Cldp1 (CENPK1137D_3078)
12. 1-MLCL(0:0/16:0/16:0/16:0) => 2-MLCL(16:0/16:0/16:0/0:0)
13. 2-MLCL(16:0/16:0/16:0/0:0) => 2-MLCL(16:0/16:0/16:0/0:0) (the change is not specified)
14. 2-MLCL(16:0/16:0/16:0/0:0) => CL(15:0/16:0/16:1(11Z)/25:1(9Z)); catalyst: transacylase Taz1p (CENPK1137D_1833)

Proteins
Glycerol-3-phosphate O-acyltransferase 2 (GPT2, P36148); Glycerol-3-phosphate O-acyltransferase 1 (SCT1, P32784); acyl-CoA:lyso-phospholipid acyltransferase (ALE1, Q08548); Probable 1-acyl-sn-glycerol-3-phosphate acyltransferase (SLC1, P33333); Lipase 4 (TGL4, P36165); Lysophosphatidic acid:oleoyl-CoA acyltransferase 1 (LOA1, Q06508); Lipase 5 (TGL5, Q12043); CDP-diacylglycerol--glycerol-3-phosphate 3-phosphatidyltransferase (PGS1, P25578); Phosphatidate cytidylyltransferase, mitochondrial (TAM41, P53230); Phosphatidylglycerophosphatase GEP4, mitochondrial (GEP4, P38812); Protein UPS1, mitochondrial (UPS1, Q05776); Mitochondrial distribution and morphology protein 34 (MDM34, P53083); Phosphatidate cytidylyltransferase (CDS1, P38221); Mitochondrial distribution and morphology protein 35 (MDM35, O60200); Maintenance of mitochondrial morphology protein 1 (MMM1, P41800); Mitochondrial distribution and morphology protein 10 (MDM10, P18409); Mitochondrial distribution and morphology protein 12 (MDM12, Q92328); Cardiolipin synthase (CMP-forming) (CRD1, Q07560); lipase Cldp1 (CENPK1137D_3078, N1P9W4); transacylase Taz1p (CENPK1137D_1833, N1NWI7)

Metabolites
(2E)-Hexadecenoyl-CoA; 1-MLCL(0:0/16:0/16:0/16:0); 1-palmitoylglycerol 3-phosphate; 2-MLCL(16:0/16:0/16:0/0:0); CDP-DG(15:0/16:0); CDP-DG(16:1(11Z)/25:1(9Z)); CL(15:0/16:0/16:1(11Z)/25:1(9Z)); Coenzyme A; Cytidine monophosphate; Cytidine triphosphate; Glycerol 3-phosphate; Glycerone phosphate; Hydrogen Ion; NADP; NADPH; PA(15:0/16:0); PG(15:0/16:0); PGP(15:0/16:0); Palmityl-CoA; Phosphate; Pyrophosphate; Water

Pathway: Cardiolipin Biosynthesis CL(15:0/16:0/16:1(11Z)/25:1(9Z)) (SMP0010889, PW011747)